# Metabolic pathways - Homoserinibacter sp. YIM 151385 (part 1 of 6)
KEGG pathway hom01100
Organism: Homoserinibacter sp. YIM 151385 (Prokaryotes > Bacteria > Actinomycetota > Homoserinibacter)
Genes are placed on KEGG's reference pathway by orthology. The organism may not use every step.
Only part of this genome's gene assignments is listed here.
Class: Pathway map

Pentose phosphate pathway (Pentose phosphate cycle) (module M00004, complete in this genome):
1) beta-D-Glucose 6-phosphate <=> D-Glucono-1,5-lactone 6-phosphate. beta-D-Glucose 6-phosphate + NADP+ <=> D-Glucono-1,5-lactone 6-phosphate + NADPH + H+ (R02736, EC 1.1.1.363, 1.1.1.49). Catalysed by glucose-6-phosphate 1-dehydrogenase: zwf (OF852_03150). Alternatively: beta-D-Glucose 6-phosphate + NAD+ <=> D-Glucono-1,5-lactone 6-phosphate + NADH + H+ (R10907, EC 1.1.1.363). Catalysed by glucose-6-phosphate 1-dehydrogenase: zwf.
2) D-Glucono-1,5-lactone 6-phosphate <=> 6-Phospho-D-gluconate. D-Glucono-1,5-lactone 6-phosphate + H2O <=> 6-Phospho-D-gluconate (R02035, EC 3.1.1.31). Catalysed by 6-phosphogluconolactonase: pgl (OF852_03160).
3) 6-Phospho-D-gluconate <=> D-Ribulose 5-phosphate. 6-Phospho-D-gluconate + NADP+ <=> D-Ribulose 5-phosphate + CO2 + NADPH + H+ (R01528, EC 1.1.1.44). Catalysed by 6-phosphogluconate dehydrogenase: gndA (OF852_00035). Alternatively: 6-Phospho-D-gluconate + NAD+ <=> D-Ribulose 5-phosphate + CO2 + NADH + H+ (R10221, EC 1.1.1.343). Catalysed by 6-phosphogluconate dehydrogenase: gndA.
4) D-Ribulose 5-phosphate <=> D-Xylulose 5-phosphate (R01529, EC 5.1.3.1). Catalysed by ribulose-phosphate 3-epimerase: rpe (OF852_03395).
5) From the product of step 3: D-Ribulose 5-phosphate <=> D-Ribose 5-phosphate. D-Ribose 5-phosphate <=> D-Ribulose 5-phosphate (R01056, EC 5.3.1.6). Catalysed by ribose 5-phosphate isomerase B: OF852_05490.
6) D-Ribose 5-phosphate + D-Xylulose 5-phosphate <=> Sedoheptulose 7-phosphate + D-Glyceraldehyde 3-phosphate. Sedoheptulose 7-phosphate + D-Glyceraldehyde 3-phosphate <=> D-Ribose 5-phosphate + D-Xylulose 5-phosphate (R01641, EC 2.2.1.1). Catalysed by transketolase: tkt (OF852_03135), OF852_13525, OF852_13530.
7) Sedoheptulose 7-phosphate + D-Glyceraldehyde 3-phosphate <=> D-Erythrose 4-phosphate + D-Fructose 6-phosphate (R08575, EC 2.2.1.2). Catalysed by transaldolase: tal (OF852_03140).
8) D-Erythrose 4-phosphate + D-Xylulose 5-phosphate <=> D-Fructose 6-phosphate + D-Glyceraldehyde 3-phosphate. D-Fructose 6-phosphate + D-Glyceraldehyde 3-phosphate <=> D-Erythrose 4-phosphate + D-Xylulose 5-phosphate (R01067, EC 2.2.1.1). Catalysed by transketolase: tkt, OF852_13525, OF852_13530.
9) D-Fructose 6-phosphate <=> alpha-D-Glucose 6-phosphate. alpha-D-Glucose 6-phosphate <=> D-Fructose 6-phosphate (R13199, EC 5.3.1.9). Catalysed by glucose-6-phosphate isomerase: OF852_03145.
10) alpha-D-Glucose 6-phosphate <=> beta-D-Glucose 6-phosphate (R02739, EC 5.3.1.9). Catalysed by glucose-6-phosphate isomerase: OF852_03145.

Citrate cycle (TCA cycle, Krebs cycle) (module M00009, complete in this genome):
1) Acetyl-CoA + Oxaloacetate <=> Citrate. Citrate + CoA <=> Acetyl-CoA + H2O + Oxaloacetate (R00351, EC 2.3.3.1, 2.3.3.5). Catalysed by citrate synthase: OF852_00670; 2-methylcitrate synthase: OF852_11015.
2) Citrate <=> Isocitrate. Citrate <=> cis-Aconitate + H2O (R01325, EC 4.2.1.3). Catalysed by aconitate hydratase: acnA (OF852_02655). Then: Isocitrate <=> cis-Aconitate + H2O (R01900, EC 4.2.1.3). Catalysed by aconitate hydratase: acnA. Alternatively: Citrate <=> Isocitrate (R01324, EC 4.2.1.3). Catalysed by aconitate hydratase: acnA.
3) Isocitrate <=> 2-Oxoglutarate. Isocitrate + NADP+ <=> Oxalosuccinate + NADPH + H+ (R01899, EC 1.1.1.42). Catalysed by isocitrate dehydrogenase: OF852_07475. Then: Oxalosuccinate <=> 2-Oxoglutarate + CO2 (R00268, EC 1.1.1.42). Catalysed by isocitrate dehydrogenase: OF852_07475. Alternatively: Isocitrate + NADP+ <=> 2-Oxoglutarate + CO2 + NADPH + H+ (R00267, EC 1.1.1.42). Catalysed by isocitrate dehydrogenase: OF852_07475.
4) 2-Oxoglutarate + Enzyme N6-(lipoyl)lysine => [Dihydrolipoyllysine-residue succinyltransferase] S-succinyldihydrolipoyllysine. 2-Oxoglutarate + Thiamin diphosphate <=> 3-Carboxy-1-hydroxypropyl-ThPP + CO2 (R00621, EC 1.2.4.2). Catalysed by multifunctional 2-oxoglutarate metabolism enzyme: OF852_01185. Then: 3-Carboxy-1-hydroxypropyl-ThPP + Enzyme N6-(lipoyl)lysine <=> [Dihydrolipoyllysine-residue succinyltransferase] S-succinyldihydrolipoyllysine + Thiamin diphosphate (R03316, EC 1.2.4.2). Catalysed by multifunctional 2-oxoglutarate metabolism enzyme: OF852_01185. Alternatively: 2-Oxoglutarate + Enzyme N6-(lipoyl)lysine <=> [Dihydrolipoyllysine-residue succinyltransferase] S-succinyldihydrolipoyllysine + CO2 (R01700, EC 1.2.4.2). Catalysed by multifunctional 2-oxoglutarate metabolism enzyme: OF852_01185.
5) [Dihydrolipoyllysine-residue succinyltransferase] S-succinyldihydrolipoyllysine => Succinyl-CoA + Enzyme N6-(dihydrolipoyl)lysine. Succinyl-CoA + Enzyme N6-(dihydrolipoyl)lysine <=> CoA + [Dihydrolipoyllysine-residue succinyltransferase] S-succinyldihydrolipoyllysine (R02570, EC 2.3.1.61). Catalysed by multifunctional 2-oxoglutarate metabolism enzyme: OF852_01185.
6) Enzyme N6-(dihydrolipoyl)lysine <=> Enzyme N6-(lipoyl)lysine. Enzyme N6-(dihydrolipoyl)lysine + NAD+ <=> Enzyme N6-(lipoyl)lysine + NADH + H+ (R07618, EC 1.8.1.4). Catalysed by dihydrolipoyl dehydrogenase: lpdA (OF852_02565).
7) Succinyl-CoA <=> Succinate. ATP + Succinate + CoA <=> ADP + Orthophosphate + Succinyl-CoA (R00405, EC 6.2.1.5). Catalysed by succinyl-CoA synthetase alpha subunit: sucD (OF852_12630); succinyl-CoA synthetase beta subunit: sucC (OF852_12625).
8) Succinate <=> Fumarate. Quinone + Succinate <=> Hydroquinone + Fumarate (R02164, EC 1.3.5.1). Catalysed by succinate dehydrogenase flavoprotein subunit: sdhA (OF852_07710); succinate dehydrogenase iron-sulfur subunit: OF852_07715; succinate dehydrogenase cytochrome b subunit: sdhC (OF852_07700); succinate dehydrogenase membrane anchor subunit: OF852_07705.
9) Fumarate <=> (S)-Malate. (S)-Malate <=> Fumarate + H2O (R01082, EC 4.2.1.2). Catalysed by fumarate hydratase, class II: OF852_00395.
10) (S)-Malate <=> Oxaloacetate. (S)-Malate + Quinone <=> Oxaloacetate + Hydroquinone (R00361, EC 1.1.5.4). Catalysed by malate dehydrogenase (quinone): mqo (OF852_07995).

Valine/isoleucine biosynthesis, pyruvate => valine / 2-oxobutanoate => isoleucine (module M00019, complete in this genome):
1) Pyruvate <=> (S)-2-Acetolactate. (S)-2-Acetolactate + CO2 <=> 2 Pyruvate (R00226, EC 2.2.1.6). Catalysed by acetolactate synthase I/II/III large subunit: OF852_06825, OF852_07850; acetolactate synthase I/III small subunit: ilvN (OF852_06820).
2) (S)-2-Acetolactate <=> 3-Hydroxy-3-methyl-2-oxobutanoic acid (R05071, EC 1.1.1.86). Catalysed by ketol-acid reductoisomerase: ilvC (OF852_06815).
3) 3-Hydroxy-3-methyl-2-oxobutanoic acid => (R)-2,3-Dihydroxy-3-methylbutanoate. (R)-2,3-Dihydroxy-3-methylbutanoate + NADP+ <=> 3-Hydroxy-3-methyl-2-oxobutanoic acid + NADPH + H+ (R04440, EC 1.1.1.86). Catalysed by ketol-acid reductoisomerase: ilvC.
* Alternative to steps 2-3: (S)-2-Acetolactate => (R)-2,3-Dihydroxy-3-methylbutanoate. (R)-2,3-Dihydroxy-3-methylbutanoate + NADP+ <=> (S)-2-Acetolactate + NADPH + H+ (R04439, EC 1.1.1.86). Catalysed by ketol-acid reductoisomerase: ilvC.
4) (R)-2,3-Dihydroxy-3-methylbutanoate <=> 3-Methyl-2-oxobutanoic acid. (R)-2,3-Dihydroxy-3-methylbutanoate <=> 3-Methyl-2-oxobutanoic acid + H2O (R04441, EC 4.2.1.9). Catalysed by dihydroxy-acid dehydratase: ilvD (OF852_06830).
5) 3-Methyl-2-oxobutanoic acid <=> L-Valine. L-Valine + 2-Oxoglutarate <=> 3-Methyl-2-oxobutanoic acid + L-Glutamate (R01214, EC 2.6.1.42). Catalysed by branched-chain amino acid aminotransferase: OF852_06755.
6) New starting compound: 2-Oxobutanoate <=> (S)-2-Aceto-2-hydroxybutanoate. Pyruvate + 2-Oxobutanoate <=> (S)-2-Aceto-2-hydroxybutanoate + CO2 (R08648, EC 2.2.1.6). Catalysed by acetolactate synthase I/II/III large subunit: OF852_06825, OF852_07850; acetolactate synthase I/III small subunit: ilvN.
7) (S)-2-Aceto-2-hydroxybutanoate <=> (R)-3-Hydroxy-3-methyl-2-oxopentanoate (R05069, EC 1.1.1.86). Catalysed by ketol-acid reductoisomerase: ilvC.
8) (R)-3-Hydroxy-3-methyl-2-oxopentanoate => (R)-2,3-Dihydroxy-3-methylpentanoate. (R)-2,3-Dihydroxy-3-methylpentanoate + NADP+ <=> (R)-3-Hydroxy-3-methyl-2-oxopentanoate + NADPH + H+ (R05068, EC 1.1.1.86). Catalysed by ketol-acid reductoisomerase: ilvC.
9) (R)-2,3-Dihydroxy-3-methylpentanoate <=> (S)-3-Methyl-2-oxopentanoic acid. (R)-2,3-Dihydroxy-3-methylpentanoate <=> (S)-3-Methyl-2-oxopentanoic acid + H2O (R05070, EC 4.2.1.9). Catalysed by dihydroxy-acid dehydratase: ilvD.
10) (S)-3-Methyl-2-oxopentanoic acid <=> L-Isoleucine. L-Isoleucine + 2-Oxoglutarate <=> (S)-3-Methyl-2-oxopentanoic acid + L-Glutamate (R02199, EC 2.6.1.42). Catalysed by branched-chain amino acid aminotransferase: OF852_06755.

Glycolysis (Embden-Meyerhof pathway), glucose => pyruvate (module M00001, complete in this genome):
1) alpha-D-Glucose <=> alpha-D-Glucose 6-phosphate. ATP + alpha-D-Glucose <=> ADP + alpha-D-Glucose 6-phosphate (R01786, EC 2.7.1.2). Catalysed by glucokinase: OF852_01800, OF852_04015, OF852_07410. Alternatively: Polyphosphate + alpha-D-Glucose <=> Polyphosphate + alpha-D-Glucose 6-phosphate (R02189, EC 2.7.1.63). Catalysed by polyphosphate glucokinase: OF852_02470.
2) alpha-D-Glucose 6-phosphate <=> D-Fructose 6-phosphate. Reaction R13199 (OF852_03145), as in step 9 of module M00004.
3) D-Fructose 6-phosphate <=> D-Fructose 1,6-bisphosphate. ATP + D-Fructose 6-phosphate <=> ADP + D-Fructose 1,6-bisphosphate (R00756, EC 2.7.1.11). Catalysed by ATP-dependent phosphofructokinase / diphosphate-dependent phosphofructokinase: OF852_09580.
4) D-Fructose 1,6-bisphosphate <=> Glycerone phosphate + D-Glyceraldehyde 3-phosphate (R01068, EC 4.1.2.13). Catalysed by fructose-bisphosphate aldolase, class II: fbaA (OF852_00440), OF852_07350.
5) Glycerone phosphate <=> D-Glyceraldehyde 3-phosphate. D-Glyceraldehyde 3-phosphate <=> Glycerone phosphate (R01015, EC 5.3.1.1). Catalysed by triosephosphate isomerase (TIM): tpiA (OF852_03175).
6) D-Glyceraldehyde 3-phosphate <=> 3-Phospho-D-glyceroyl phosphate. D-Glyceraldehyde 3-phosphate + Orthophosphate + NAD+ <=> 3-Phospho-D-glyceroyl phosphate + NADH + H+ (R01061, EC 1.2.1.12). Catalysed by glyceraldehyde 3-phosphate dehydrogenase (phosphorylating): gap (OF852_03185).
7) 3-Phospho-D-glyceroyl phosphate <=> 3-Phospho-D-glycerate. ATP + 3-Phospho-D-glycerate <=> ADP + 3-Phospho-D-glyceroyl phosphate (R01512, EC 2.7.2.3). Catalysed by phosphoglycerate kinase: OF852_03180.
8) 3-Phospho-D-glycerate <=> 2-Phospho-D-glycerate. 2-Phospho-D-glycerate <=> 3-Phospho-D-glycerate (R01518, EC 5.4.2.11). Catalysed by 2,3-bisphosphoglycerate-dependent phosphoglycerate mutase: OF852_06935.
9) 2-Phospho-D-glycerate <=> Phosphoenolpyruvate. 2-Phospho-D-glycerate <=> Phosphoenolpyruvate + H2O (R00658, EC 4.2.1.11). Catalysed by enolase 1/2/3: eno (OF852_00230).
10) Phosphoenolpyruvate <=> Pyruvate. ATP + Pyruvate <=> ADP + Phosphoenolpyruvate (R00200, EC 2.7.1.40). Catalysed by pyruvate kinase: pyk (OF852_03315).

Histidine biosynthesis, PRPP => histidine (module M00026, complete in this genome):
1) 5-Phospho-alpha-D-ribose 1-diphosphate <=> 1-(5-Phospho-D-ribosyl)-ATP. 1-(5-Phospho-D-ribosyl)-ATP + Diphosphate <=> ATP + 5-Phospho-alpha-D-ribose 1-diphosphate (R01071, EC 2.4.2.17). Catalysed by ATP phosphoribosyltransferase: hisG (OF852_03370).
2) 1-(5-Phospho-D-ribosyl)-ATP <=> Phosphoribosyl-AMP. 1-(5-Phospho-D-ribosyl)-ATP + H2O <=> Phosphoribosyl-AMP + Diphosphate (R04035, EC 3.6.1.31). Catalysed by phosphoribosyl-ATP pyrophosphohydrolase: OF852_03375.
3) Phosphoribosyl-AMP <=> 5-(5-Phospho-D-ribosylaminoformimino)-1-(5-phosphoribosyl)-imidazole-4-carboxamide. Phosphoribosyl-AMP + H2O <=> 5-(5-Phospho-D-ribosylaminoformimino)-1-(5-phosphoribosyl)-imidazole-4-carboxamide (R04037, EC 3.5.4.19). Catalysed by phosphoribosyl-AMP cyclohydrolase: hisI (OF852_03360).
4) 5-(5-Phospho-D-ribosylaminoformimino)-1-(5-phosphoribosyl)-imidazole-4-carboxamide <=> N-(5'-Phospho-D-1'-ribulosylformimino)-5-amino-1-(5''-phospho-D-ribosyl)-4-imidazolecarboxamide (R04640, EC 5.3.1.16). Catalysed by phosphoribosyl isomerase A: priA (OF852_04690).
5) N-(5'-Phospho-D-1'-ribulosylformimino)-5-amino-1-(5''-phospho-D-ribosyl)-4-imidazolecarboxamide <=> D-erythro-1-(Imidazol-4-yl)glycerol 3-phosphate. N-(5'-Phospho-D-1'-ribulosylformimino)-5-amino-1-(5''-phospho-D-ribosyl)-4-imidazolecarboxamide + L-Glutamine <=> D-erythro-1-(Imidazol-4-yl)glycerol 3-phosphate + 1-(5'-Phosphoribosyl)-5-amino-4-imidazolecarboxamide + L-Glutamate (R04558, EC 4.3.2.10). Catalysed by imidazole glycerol-phosphate synthase subunit HisF: hisF (OF852_03365); imidazole glycerol-phosphate synthase subunit HisH: hisH (OF852_04695).
6) D-erythro-1-(Imidazol-4-yl)glycerol 3-phosphate <=> 3-(Imidazol-4-yl)-2-oxopropyl phosphate. D-erythro-1-(Imidazol-4-yl)glycerol 3-phosphate <=> 3-(Imidazol-4-yl)-2-oxopropyl phosphate + H2O (R03457, EC 4.2.1.19). Catalysed by imidazoleglycerol-phosphate dehydratase: hisB (OF852_04700).
7) 3-(Imidazol-4-yl)-2-oxopropyl phosphate <=> L-Histidinol phosphate. L-Histidinol phosphate + 2-Oxoglutarate <=> 3-(Imidazol-4-yl)-2-oxopropyl phosphate + L-Glutamate (R03243, EC 2.6.1.9). Catalysed by histidinol-phosphate aminotransferase: OF852_04705, OF852_10145.
8) L-Histidinol phosphate <=> L-Histidinol. L-Histidinol phosphate + H2O <=> L-Histidinol + Orthophosphate (R03013, EC 3.1.3.15). Catalysed by histidinol-phosphatase: OF852_01160.
9) L-Histidinol <=> L-Histidinal. L-Histidinol + NAD+ <=> L-Histidinal + NADH + H+ (R03012, EC 1.1.1.23). Catalysed by histidinol dehydrogenase: hisD (OF852_03865).
10) L-Histidinal <=> L-Histidine. L-Histidinal + H2O + NAD+ <=> L-Histidine + NADH + H+ (R01163, EC 1.1.1.23). Catalysed by histidinol dehydrogenase: hisD.

De novo purine biosynthesis, PRPP + glutamine => IMP (module M00048, complete in this genome):
1) 5-Phospho-alpha-D-ribose 1-diphosphate + L-Glutamine <=> 5-Phosphoribosylamine. 5-Phosphoribosylamine + Diphosphate + L-Glutamate <=> L-Glutamine + 5-Phospho-alpha-D-ribose 1-diphosphate + H2O (R01072, EC 2.4.2.14). Catalysed by amidophosphoribosyltransferase: purF (OF852_10725).
2) 5-Phosphoribosylamine <=> 5'-Phosphoribosylglycinamide. ATP + 5-Phosphoribosylamine + Glycine <=> ADP + Orthophosphate + 5'-Phosphoribosylglycinamide (R04144, EC 6.3.4.13). Catalysed by phosphoribosylamine---glycine ligase: purD (OF852_10705).
3) 5'-Phosphoribosylglycinamide <=> 5'-Phosphoribosyl-N-formylglycinamide. 10-Formyltetrahydrofolate + 5'-Phosphoribosylglycinamide <=> Tetrahydrofolate + 5'-Phosphoribosyl-N-formylglycinamide (R04325, EC 2.1.2.2). Catalysed by phosphoribosylglycinamide formyltransferase 1: purN (OF852_12660).
4) 5'-Phosphoribosyl-N-formylglycinamide <=> 2-(Formamido)-N1-(5'-phosphoribosyl)acetamidine. ATP + 5'-Phosphoribosyl-N-formylglycinamide + L-Glutamine + H2O <=> ADP + Orthophosphate + 2-(Formamido)-N1-(5'-phosphoribosyl)acetamidine + L-Glutamate (R04463, EC 6.3.5.3). Catalysed by phosphoribosylformylglycinamidine synthase subunit PurS: purS (OF852_10680); phosphoribosylformylglycinamidine synthase subunit PurQ / glutaminase: purQ (OF852_10675); phosphoribosylformylglycinamidine synthase subunit PurL: purL (OF852_10655).
5) 2-(Formamido)-N1-(5'-phosphoribosyl)acetamidine <=> Aminoimidazole ribotide. ATP + 2-(Formamido)-N1-(5'-phosphoribosyl)acetamidine <=> ADP + Orthophosphate + Aminoimidazole ribotide (R04208, EC 6.3.3.1). Catalysed by phosphoribosylformylglycinamidine cyclo-ligase: purM (OF852_10740).
6) Aminoimidazole ribotide <=> 5-Carboxyamino-1-(5-phospho-D-ribosyl)imidazole. ATP + Aminoimidazole ribotide + HCO3- <=> ADP + Orthophosphate + 5-Carboxyamino-1-(5-phospho-D-ribosyl)imidazole (R07404, EC 6.3.4.18). Catalysed by 5-(carboxyamino)imidazole ribonucleotide synthase: OF852_07535.
7) 5-Carboxyamino-1-(5-phospho-D-ribosyl)imidazole <=> 1-(5-Phospho-D-ribosyl)-5-amino-4-imidazolecarboxylate (R07405, EC 5.4.99.18). Catalysed by 5-(carboxyamino)imidazole ribonucleotide mutase: purE (OF852_07530).
8) 1-(5-Phospho-D-ribosyl)-5-amino-4-imidazolecarboxylate <=> 1-(5'-Phosphoribosyl)-5-amino-4-(N-succinocarboxamide)-imidazole. Reaction R04591.
9) 1-(5'-Phosphoribosyl)-5-amino-4-(N-succinocarboxamide)-imidazole <=> 1-(5'-Phosphoribosyl)-5-amino-4-imidazolecarboxamide. 1-(5'-Phosphoribosyl)-5-amino-4-(N-succinocarboxamide)-imidazole <=> Fumarate + 1-(5'-Phosphoribosyl)-5-amino-4-imidazolecarboxamide (R04559, EC 4.3.2.2). Catalysed by adenylosuccinate lyase: purB (OF852_10120).
10) 1-(5'-Phosphoribosyl)-5-amino-4-imidazolecarboxamide <=> 1-(5'-Phosphoribosyl)-5-formamido-4-imidazolecarboxamide. 10-Formyltetrahydrofolate + 1-(5'-Phosphoribosyl)-5-amino-4-imidazolecarboxamide <=> Tetrahydrofolate + 1-(5'-Phosphoribosyl)-5-formamido-4-imidazolecarboxamide (R04560, EC 2.1.2.3). Catalysed by phosphoribosylaminoimidazolecarboxamide formyltransferase / IMP cyclohydrolase: purH (OF852_12665).
11) 1-(5'-Phosphoribosyl)-5-formamido-4-imidazolecarboxamide <=> IMP. IMP + H2O <=> 1-(5'-Phosphoribosyl)-5-formamido-4-imidazolecarboxamide (R01127, EC 3.5.4.10). Catalysed by phosphoribosylaminoimidazolecarboxamide formyltransferase / IMP cyclohydrolase: purH.

Lysine biosynthesis, succinyl-DAP pathway, aspartate => lysine (module M00016, complete in this genome):
1) L-Aspartate <=> 4-Phospho-L-aspartate. ATP + L-Aspartate <=> ADP + 4-Phospho-L-aspartate (R00480, EC 2.7.2.4). Catalysed by aspartate kinase: OF852_08015.
2) 4-Phospho-L-aspartate <=> L-Aspartate 4-semialdehyde. L-Aspartate 4-semialdehyde + Orthophosphate + NADP+ <=> 4-Phospho-L-aspartate + NADPH + H+ (R02291, EC 1.2.1.11). Catalysed by aspartate-semialdehyde dehydrogenase: OF852_08010.
3) L-Aspartate 4-semialdehyde <=> (2S,4S)-4-Hydroxy-2,3,4,5-tetrahydrodipicolinate. L-Aspartate 4-semialdehyde + Pyruvate <=> (2S,4S)-4-Hydroxy-2,3,4,5-tetrahydrodipicolinate + H2O (R10147, EC 4.3.3.7). Catalysed by 4-hydroxy-tetrahydrodipicolinate synthase: dapA (OF852_04805).
4) (2S,4S)-4-Hydroxy-2,3,4,5-tetrahydrodipicolinate <=> 2,3,4,5-Tetrahydrodipicolinate. 2,3,4,5-Tetrahydrodipicolinate + NAD+ + H2O <=> (2S,4S)-4-Hydroxy-2,3,4,5-tetrahydrodipicolinate + NADH + H+ (R04198, EC 1.17.1.8). Catalysed by 4-hydroxy-tetrahydrodipicolinate reductase: dapB (OF852_04845). Alternatively: 2,3,4,5-Tetrahydrodipicolinate + NADP+ + H2O <=> (2S,4S)-4-Hydroxy-2,3,4,5-tetrahydrodipicolinate + NADPH + H+ (R04199, EC 1.17.1.8). Catalysed by 4-hydroxy-tetrahydrodipicolinate reductase: dapB.
5) 2,3,4,5-Tetrahydrodipicolinate <=> N-Succinyl-2-L-amino-6-oxoheptanedioate. Succinyl-CoA + 2,3,4,5-Tetrahydrodipicolinate + H2O <=> CoA + N-Succinyl-2-L-amino-6-oxoheptanedioate (R04365, EC 2.3.1.117). Catalysed by 2,3,4,5-tetrahydropyridine-2,6-dicarboxylate N-succinyltransferase: dapD (OF852_00685).
6) N-Succinyl-2-L-amino-6-oxoheptanedioate <=> N-Succinyl-LL-2,6-diaminoheptanedioate. N-Succinyl-LL-2,6-diaminoheptanedioate + 2-Oxoglutarate <=> N-Succinyl-2-L-amino-6-oxoheptanedioate + L-Glutamate (R04475, EC 2.6.1.17). Catalysed by acetylornithine/N-succinyldiaminopimelate aminotransferase: OF852_04610; N-succinyldiaminopimelate aminotransferase: OF852_07005.
7) N-Succinyl-LL-2,6-diaminoheptanedioate <=> LL-2,6-Diaminoheptanedioate. N-Succinyl-LL-2,6-diaminoheptanedioate + H2O <=> Succinate + LL-2,6-Diaminoheptanedioate (R02734, EC 3.5.1.18). Catalysed by succinyl-diaminopimelate desuccinylase: dapE (OF852_00690).
8) LL-2,6-Diaminoheptanedioate <=> meso-2,6-Diaminoheptanedioate (R02735, EC 5.1.1.7). Catalysed by diaminopimelate epimerase: dapF (OF852_04745).
9) meso-2,6-Diaminoheptanedioate <=> L-Lysine. meso-2,6-Diaminoheptanedioate <=> L-Lysine + CO2 (R00451, EC 4.1.1.20). Catalysed by diaminopimelate decarboxylase: lysA (OF852_01450).

Gluconeogenesis, oxaloacetate => fructose-6P (module M00003, complete in this genome):
1) Oxaloacetate <=> Phosphoenolpyruvate. GTP + Oxaloacetate <=> GDP + Phosphoenolpyruvate + CO2 (R00431, EC 4.1.1.32). Catalysed by phosphoenolpyruvate carboxykinase (GTP): OF852_01395. Alternatively: ITP + Oxaloacetate <=> IDP + Phosphoenolpyruvate + CO2 (R00726, EC 4.1.1.32). Catalysed by phosphoenolpyruvate carboxykinase (GTP): OF852_01395.
2) Phosphoenolpyruvate <=> 2-Phospho-D-glycerate. Reaction R00658 (eno), as in step 9 of module M00001.
3) 2-Phospho-D-glycerate <=> 3-Phospho-D-glycerate. Reaction R01518 (OF852_06935), as in step 8 of module M00001.
4) 3-Phospho-D-glycerate <=> 3-Phospho-D-glyceroyl phosphate. Reaction R01512 (OF852_03180), as in step 7 of module M00001.
5) 3-Phospho-D-glyceroyl phosphate <=> D-Glyceraldehyde 3-phosphate. Reaction R01061 (gap), as in step 6 of module M00001.
6) D-Glyceraldehyde 3-phosphate <=> Glycerone phosphate. Reaction R01015 (tpiA), as in step 5 of module M00001.
7) Glycerone phosphate + D-Glyceraldehyde 3-phosphate <=> D-Fructose 1,6-bisphosphate. Reaction R01068 (fbaA, OF852_07350), as in step 4 of module M00001.
8) D-Fructose 1,6-bisphosphate <=> D-Fructose 6-phosphate. D-Fructose 1,6-bisphosphate + H2O <=> D-Fructose 6-phosphate + Orthophosphate (R00762, EC 3.1.3.11). Catalysed by fructose-1,6-bisphosphatase II: glpX (OF852_00465).

Methionine biosynthesis, aspartate => homoserine => methionine (module M00017, complete in this genome):
1) L-Aspartate <=> 4-Phospho-L-aspartate. Reaction R00480 (OF852_08015), as in step 1 of module M00016.
2) 4-Phospho-L-aspartate <=> L-Aspartate 4-semialdehyde. Reaction R02291 (OF852_08010), as in step 2 of module M00016.
3) L-Aspartate 4-semialdehyde <=> L-Homoserine. L-Homoserine + NAD+ <=> L-Aspartate 4-semialdehyde + NADH + H+ (R01773, EC 1.1.1.3). Catalysed by homoserine dehydrogenase: OF852_01455. Alternatively: L-Homoserine + NADP+ <=> L-Aspartate 4-semialdehyde + NADPH + H+ (R01775, EC 1.1.1.3). Catalysed by homoserine dehydrogenase: OF852_01455.
4) L-Homoserine <=> O-Succinyl-L-homoserine. Succinyl-CoA + L-Homoserine <=> CoA + O-Succinyl-L-homoserine (R01777, EC 2.3.1.46). Catalysed by homoserine O-acetyltransferase/O-succinyltransferase: OF852_01280.
5) O-Succinyl-L-homoserine <=> L-Cystathionine. O-Succinyl-L-homoserine + L-Cysteine <=> L-Cystathionine + Succinate (R03260, EC 2.5.1.48). Catalysed by cystathionine gamma-synthase: OF852_08240, OF852_11955.
6) From the product of step 3: L-Homoserine <=> O-Phospho-L-homoserine. ATP + L-Homoserine <=> ADP + O-Phospho-L-homoserine (R01771, EC 2.7.1.39). Catalysed by homoserine kinase: thrB (OF852_01465).
7) O-Phospho-L-homoserine <=> L-Cystathionine. Reaction R13363.
8) L-Cystathionine <=> L-Homocysteine. L-Cystathionine + H2O <=> L-Homocysteine + Ammonia + Pyruvate (R01286, EC 4.4.1.13). Catalysed by cysteine-S-conjugate beta-lyase: OF852_06405.
9) L-Homocysteine <=> L-Methionine. 5-Methyltetrahydropteroyltri-L-glutamate + L-Homocysteine <=> Tetrahydropteroyltri-L-glutamate + L-Methionine (R04405, EC 2.1.1.14). Catalysed by 5-methyltetrahydropteroyltriglutamate--homocysteine methyltransferase: metE (OF852_04725).

C5 isoprenoid biosynthesis, non-mevalonate pathway (module M00096, complete in this genome):
1) D-Glyceraldehyde 3-phosphate + Pyruvate <=> 1-Deoxy-D-xylulose 5-phosphate. Pyruvate + D-Glyceraldehyde 3-phosphate <=> 1-Deoxy-D-xylulose 5-phosphate + CO2 (R05636, EC 2.2.1.7). Catalysed by 1-deoxy-D-xylulose-5-phosphate synthase: dxs (OF852_02690).
2) 1-Deoxy-D-xylulose 5-phosphate <=> 2-C-Methyl-D-erythritol 4-phosphate. 2-C-Methyl-D-erythritol 4-phosphate + NADP+ <=> 1-Deoxy-D-xylulose 5-phosphate + NADPH + H+ (R05688, EC 1.1.1.267). Catalysed by 1-deoxy-D-xylulose-5-phosphate reductoisomerase: dxr (OF852_01705).
3) 2-C-Methyl-D-erythritol 4-phosphate <=> 4-(Cytidine 5'-diphospho)-2-C-methyl-D-erythritol. 2-C-Methyl-D-erythritol 4-phosphate + CTP <=> 4-(Cytidine 5'-diphospho)-2-C-methyl-D-erythritol + Diphosphate (R05633, EC 2.7.7.60). Catalysed by 2-C-methyl-D-erythritol 4-phosphate cytidylyltransferase / 2-C-methyl-D-erythritol 2,4-cyclodiphosphate synthase: ispD (OF852_13120).
4) 4-(Cytidine 5'-diphospho)-2-C-methyl-D-erythritol <=> 2-Phospho-4-(cytidine 5'-diphospho)-2-C-methyl-D-erythritol. 4-(Cytidine 5'-diphospho)-2-C-methyl-D-erythritol + ATP <=> 2-Phospho-4-(cytidine 5'-diphospho)-2-C-methyl-D-erythritol + ADP (R05634, EC 2.7.1.148). Catalysed by 4-diphosphocytidyl-2-C-methyl-D-erythritol kinase: OF852_13910.
5) 2-Phospho-4-(cytidine 5'-diphospho)-2-C-methyl-D-erythritol <=> 2-C-Methyl-D-erythritol 2,4-cyclodiphosphate. 2-Phospho-4-(cytidine 5'-diphospho)-2-C-methyl-D-erythritol <=> 2-C-Methyl-D-erythritol 2,4-cyclodiphosphate + CMP (R05637, EC 4.6.1.12). Catalysed by 2-C-methyl-D-erythritol 4-phosphate cytidylyltransferase / 2-C-methyl-D-erythritol 2,4-cyclodiphosphate synthase: ispD.
6) 2-C-Methyl-D-erythritol 2,4-cyclodiphosphate <=> 1-Hydroxy-2-methyl-2-butenyl 4-diphosphate. 2-C-Methyl-D-erythritol 2,4-cyclodiphosphate + 2 Reduced ferredoxin <=> 1-Hydroxy-2-methyl-2-butenyl 4-diphosphate + H2O + 2 Oxidized ferredoxin (R08689, EC 1.17.7.1). Catalysed by (E)-4-hydroxy-3-methylbut-2-enyl-diphosphate synthase: ispG (OF852_01715). Alternatively: 1-Hydroxy-2-methyl-2-butenyl 4-diphosphate + H2O + Oxidized flavodoxin <=> 2-C-Methyl-D-erythritol 2,4-cyclodiphosphate + Reduced flavodoxin (R10859, EC 1.17.7.3). Catalysed by (E)-4-hydroxy-3-methylbut-2-enyl-diphosphate synthase: ispG.
7) 1-Hydroxy-2-methyl-2-butenyl 4-diphosphate <=> Isopentenyl diphosphate. 1-Hydroxy-2-methyl-2-butenyl 4-diphosphate + 2 Reduced ferredoxin + 2 H+ <=> Isopentenyl diphosphate + 2 Oxidized ferredoxin + H2O (R05884, EC 1.17.7.4). Catalysed by 4-hydroxy-3-methylbut-2-en-1-yl diphosphate reductase: OF852_00420.
8) Isopentenyl diphosphate <=> Dimethylallyl diphosphate (R01123, EC 5.3.3.2). Catalysed by isopentenyl-diphosphate Delta-isomerase: idi (OF852_10270).

Deoxyribonucleotide biosynthesis, ADP/GDP/CDP/UDP => dATP/dGTP/dCTP/dUTP (module M00053, complete in this genome):
1) ADP <=> dADP. dADP + Thioredoxin disulfide + H2O <=> Thioredoxin + ADP (R02017, EC 1.17.4.1). Catalysed by ribonucleoside-diphosphate reductase alpha chain: OF852_13745; ribonucleoside-diphosphate reductase beta chain: OF852_13750.
2) dADP <=> dATP. ATP + dADP <=> ADP + dATP (R01137, EC 2.7.4.6). Catalysed by nucleoside-diphosphate kinase: ndk (OF852_05265).
3) New starting compound: GDP <=> dGDP. dGDP + Thioredoxin disulfide + H2O <=> GDP + Thioredoxin (R02019, EC 1.17.4.1). Catalysed by ribonucleoside-diphosphate reductase alpha chain: OF852_13745; ribonucleoside-diphosphate reductase beta chain: OF852_13750.
4) dGDP <=> dGTP. ATP + dGDP <=> ADP + dGTP (R01857, EC 2.7.4.6). Catalysed by nucleoside-diphosphate kinase: ndk.
5) New starting compound: CDP <=> dCDP. dCDP + Thioredoxin disulfide + H2O <=> Thioredoxin + CDP (R02024, EC 1.17.4.1). Catalysed by ribonucleoside-diphosphate reductase alpha chain: OF852_13745; ribonucleoside-diphosphate reductase beta chain: OF852_13750.
6) dCDP <=> dCTP. ATP + dCDP <=> ADP + dCTP (R02326, EC 2.7.4.6). Catalysed by nucleoside-diphosphate kinase: ndk.
7) New starting compound: UDP <=> dUDP. dUDP + Thioredoxin disulfide + H2O <=> Thioredoxin + UDP (R02018, EC 1.17.4.1). Catalysed by ribonucleoside-diphosphate reductase alpha chain: OF852_13745; ribonucleoside-diphosphate reductase beta chain: OF852_13750.
8) dUDP <=> dUTP. ATP + dUDP <=> ADP + dUTP (R02331, EC 2.7.4.6). Catalysed by nucleoside-diphosphate kinase: ndk.

UDP-MurNAc biosynthesis, Fru-6P => UDP-MurNAc (module M00995, complete in this genome):
1) D-Fructose 6-phosphate <=> D-Glucosamine 6-phosphate. L-Glutamine + D-Fructose 6-phosphate <=> L-Glutamate + D-Glucosamine 6-phosphate (R00768, EC 2.6.1.16). Catalysed by glutamine---fructose-6-phosphate transaminase (isomerizing): glmS (OF852_12440).
2) D-Glucosamine 6-phosphate <=> alpha-D-Glucosamine 1-phosphate. alpha-D-Glucosamine 1-phosphate <=> D-Glucosamine 6-phosphate (R02060, EC 5.4.2.10). Catalysed by phosphoglucosamine mutase: glmM (OF852_12430).
3) alpha-D-Glucosamine 1-phosphate <=> N-Acetyl-alpha-D-glucosamine 1-phosphate. Acetyl-CoA + alpha-D-Glucosamine 1-phosphate <=> CoA + N-Acetyl-alpha-D-glucosamine 1-phosphate (R05332, EC 2.3.1.157). Catalysed by bifunctional UDP-N-acetylglucosamine pyrophosphorylase / glucosamine-1-phosphate N-acetyltransferase: glmU (OF852_13990).
4) N-Acetyl-alpha-D-glucosamine 1-phosphate <=> UDP-N-acetyl-alpha-D-glucosamine. UTP + N-Acetyl-alpha-D-glucosamine 1-phosphate <=> Diphosphate + UDP-N-acetyl-alpha-D-glucosamine (R00416, EC 2.7.7.23). Catalysed by bifunctional UDP-N-acetylglucosamine pyrophosphorylase / glucosamine-1-phosphate N-acetyltransferase: glmU.
5) UDP-N-acetyl-alpha-D-glucosamine <=> UDP-N-acetyl-3-(1-carboxyvinyl)-D-glucosamine. Phosphoenolpyruvate + UDP-N-acetyl-alpha-D-glucosamine <=> UDP-N-acetyl-3-(1-carboxyvinyl)-D-glucosamine + Orthophosphate (R00660, EC 2.5.1.7). Catalysed by UDP-N-acetylglucosamine 1-carboxyvinyltransferase: murA (OF852_06515).
